iCN718 strain model 470.2122: Vitamin B6 metabolism
Organism: Acinetobacter baumannii strain 470.2122
11 reactions and 7 genes.

1. Erythrose 4-phosphate dehydrogenase, EC 1.2.1.72
   D-Erythrose 4-phosphate + H2O + Nicotinamide adenine dinucleotide ⇌ 4-Phospho-D-erythronate + 2 H+ + Nicotinamide adenine dinucleotide - reduced  (cytosol)
   Genes: ABAYE2594

2. Erythronate 4-phosphate (4per) dehydrogenase, EC 1.1.1.290
   4-Phospho-D-erythronate + Nicotinamide adenine dinucleotide ⇌ H+ + Nicotinamide adenine dinucleotide - reduced + 2-Oxo-3-hydroxy-4-phosphobutanoate  (cytosol)
   Genes: ABAYE0853

3. O-Phospho-4-hydroxy-L-threonine:2-oxoglutarate aminotransferase, EC 2.6.1.52
   L-Glutamate + 2-Oxo-3-hydroxy-4-phosphobutanoate ⇌ 2-Oxoglutarate + O-Phospho-4-hydroxy-L-threonine  (cytosol)
   Genes: ABAYE0877

4. 4-Hydroxy-L-threonine synthase, EC 4.2.3, 4.2.3.1
   H2O + O-Phospho-4-hydroxy-L-threonine → 4-Hydroxy-L-threonine + Phosphate  (cytosol)
   Genes: ABAYE3531

5. HT44D
   H+ + Nicotinamide adenine dinucleotide + O-Phospho-4-hydroxy-L-threonine → 3-Amino-2-oxopropyl phosphate + CO2 + Nicotinamide adenine dinucleotide - reduced  (cytosol)
   Genes: ABAYE0489

6. P5PSDP
   3-Amino-2-oxopropyl phosphate + 1-deoxy-D-xylulose 5-phosphate + Nicotinamide adenine dinucleotide → CO2 + 2 H2O + H+ + Nicotinamide adenine dinucleotide - reduced + Pyridoxine 5'-phosphate + Phosphate  (cytosol)
   Genes: ABAYE0945

7. Pyridoxine 5'-phosphate oxidase, EC 1.4.3.5
   O2 + Pyridoxine 5'-phosphate → Hydrogen peroxide + Pyridoxal 5'-phosphate  (cytosol)
   Genes: ABAYE0168

8. Pyridoxal 5-phosphate phosphatase, EC 3.1.3.74
   H2O + Pyridoxal 5'-phosphate → Phosphate + Pyridoxal  (cytosol)

9. Pyridoxine oxidase, EC 1.1.3.12, 1.4.3.5
   O2 + Pyridoxine ⇌ Hydrogen peroxide + Pyridoxal  (cytosol)
   Genes: ABAYE0168

10. Pyridoxal oxidase, EC 1.4.3.5
   2 H2O + Ammonium + 0.5 O2 + Pyridoxal ⇌ 2 Hydrogen peroxide + Pyridoxamine  (cytosol)
   Genes: ABAYE0168

11. Pyridoxamine 5'-phosphate oxidase, EC 1.4.3.5
   H2O + O2 + Pyridoxamine 5'-phosphate → Hydrogen peroxide + Ammonium + Pyridoxal 5'-phosphate  (cytosol)
   Genes: ABAYE0168

Genes: ABAYE2594, ABAYE0853, ABAYE0877, ABAYE3531, ABAYE0168, ABAYE0489, ABAYE0945